Cardiolipin Biosynthesis CL(a-13:0/i-16:0/i-12:0/i-14:0)[rac] (PW601035)

Organism: Bos taurus
Category: Metabolic
Propagated by homology from PW455866

Reactions among these elements
1. Dihydroxyacetone phosphate + NADH => Glycerol 3-phosphate + NAD; enzyme: Glycerol-3-phosphate dehydrogenase [NAD(+)], cytoplasmic (GPD1)
2. Anteisotridecanoyl-CoA + Glycerol 3-phosphate => Coenzyme A + LysoPA(a-13:0/0:0); enzyme: Glycerol-3-phosphate acyltransferase
3. LysoPA(a-13:0/0:0) + Isohexadecanoyl-CoA => PA(a-13:0/i-16:0) + Coenzyme A; enzyme: 1-Acyl-sn-glycerol-3-phosphate acyltransferase epsilon
4. Cytidine triphosphate + PA(a-13:0/i-16:0) => Pyrophosphate + CDP-DG(a-13:0/i-16:0); enzyme: Phosphatidate cytidylyltransferase 2
5. CDP-DG(a-13:0/i-16:0) + Glycerol 3-phosphate => PGP(a-13:0/i-16:0) + Cytidine monophosphate; enzyme: CDP-diacylglycerol--glycerol-3-phosphate 3-phosphatidyltransferase, mitochondrial

Proteins
Glycerol-3-phosphate dehydrogenase [NAD(+)], cytoplasmic (GPD1, Q5EA88); Glycerol-3-phosphate dehydrogenase [NAD(+)], cytoplasmic (GPD1, Q2HJE6); Phosphatidate cytidylyltransferase 2 (CDS2, A0JNC1); CDP-diacylglycerol--glycerol-3-phosphate 3-phosphatidyltransferase, mitochondrial (PGS1, Q2KJ28); Glycerol-3-phosphate acyltransferase; 1-Acyl-sn-glycerol-3-phosphate acyltransferase epsilon; Phosphatidylglycerophosphatase and protein-tyrosine phosphatase 1; Cardiolipin synthase

Genes in the diagram
GPAM, AGPAT4, PTPMT1, CRLS1

Metabolites
Anteisotridecanoyl-CoA; CDP-DG(a-13:0/i-16:0); CDP-DG(i-12:0/i-14:0); Coenzyme A; Cytidine monophosphate; Cytidine triphosphate; Dihydroxyacetone phosphate; Glycerol 3-phosphate; Hydrogen Ion; Isohexadecanoyl-CoA; LysoPA(a-13:0/0:0); NAD; NADH; PA(a-13:0/i-16:0); PG(16:0/16:0); PGP(a-13:0/i-16:0); Phosphate; Pyrophosphate; Water

Description
Cardiolipin (CL) is an important component of the inner mitochondrial membrane where it constitutes about 20% of the total lipid composition. It is essential for the optimal function of numerous enzymes that are involved in mitochondrial energy metabolism (Wikipedia). Cardiolipin biosynthesis occurs mainly in the mitochondria, but there also exists an alternative synthesis route for CDP-diacylglycerol that takes place in the endoplasmic reticulum. This second route may supplement this pathway. All membrane-localized enzymes are coloured dark green in the image. First, dihydroxyacetone phosphate (or glycerone phosphate) from glycolysis is used by the cytosolic enzyme glycerol-3-phosphate dehydrogenase [NAD(+)] to synthesize sn-glycerol 3-phosphate. Second, the mitochondrial outer membrane enzyme glycerol-3-phosphate acyltransferase esterifies an acyl-group to the sn-1 position of sn-glycerol 3-phosphate to form 1-acyl-sn-glycerol 3-phosphate (lysophosphatidic acid or LPA). Third, the enzyme 1-acyl-sn-glycerol-3-phosphate acyltransferase converts LPA into phosphatidic acid (PA or 1,2-diacyl-sn-glycerol 3-phosphate) by esterifying an acyl-group to the sn-2 position of the glycerol backbone. PA is then transferred to the inner mitochondrial membrane to continue cardiolipin synthesis. Fourth, magnesium-dependent phosphatidate cytidylyltransferase catalyzes the conversion of PA into CDP-diacylglycerol. Fifth, CDP-diacylglycerol--glycerol-3-phosphate 3-phosphatidyltransferase synthesizes phosphatidylglycerophosphate (PGP). Sixth, phosphatidylglycerophosphatase and protein-tyrosine phosphatase dephosphorylates PGP to form phosphatidylglycerol (PG). Last, cardiolipin synthase catalyzes the synthesis of cardiolipin by transferring a phosphatidyl group from a second CDP-diacylglycerol to PG. It requires a divalent metal cation cofactor.